824.5 (emmamglass/Bacterial_Pathogens_GENRE_Database): Tryptophan metabolism
Organism: Campylobacter gracilis
7 reactions and 6 genes.
The model file names no subsystems; reactions are grouped by the subsystem or pathway that their identifiers have in BiGG, VMH, KEGG or MetaCyc, so a group may be only a fragment of its pathway.
Identifiers like psin:CAK95_07230 are KEGG genes, often of other species, which seem to stand in for this genome's matching genes.

1. 2-Amino-3-carboxymuconate semialdehyde carboxy-lyase (rxn03003_c), EC 4.1.1.45
   2-Amino-3-carboxymuconate semialdehyde + H+ => 2-Aminomuconate semialdehyde + CO2  (cytosol)
   Genes: psin:CAK95_07230

2. Indole Acetamide Hydrolase (rxn38702_c), EC 3.5.1.4
   Indole-3-acetamide + H2O => Indoleacetate + NH3  (cytosol)
   Genes: vei:Veis_0353 or lagg:B0E33_10030

3. 3-Indoleacetonitrile aminohydrolase (rxn38356_c), EC 3.5.5.1
   3-Indoleacetonitrile + 2 H2O <=> NH3 + Indoleacetate  (cytosol)
   Genes: cgra:CGRAC_0666

4. Indole-3-acetaldehyde:NAD+ oxidoreductase (rxn31901_c), EC 1.2.1.3
   Indoleacetaldehyde + H2O + NAD <=> NADH + 2 H+ + Indoleacetate  (cytosol)
   Genes: cgra:CGRAC_0397

5. Hydorogen-peroxide:hydrogen-peroxide oxidoreductase (rxn11962_c), EC 1.11.1.21, 1.11.1.6
   2 3-Hydroxyanthranilate + 4 O2 => 2 O2- + Cinnavalininate + 2 H2O2 + 2 H+  (cytosol)
   Genes: cgra:CGRAC_0803

6. 5-Hydroxyindoleacetaldehyde:NAD+ oxidoreductase (rxn33432_c), EC 1.2.1.3
   5-Hydroxyindoleacetaldehyde + H2O + NAD <=> 5-Hydroxyindoleacetate + NADH + 2 H+  (cytosol)
   Genes: cgra:CGRAC_0397

7. R08609 (rxn15765_c), EC 2.5.1.-
   indol => Indoleacetate  (cytosol)

Genes: psin:CAK95_07230, vei:Veis_0353, lagg:B0E33_10030, cgra:CGRAC_0666, cgra:CGRAC_0803, cgra:CGRAC_0397